Cardiolipin Biosynthesis CL(18:2(9Z,12Z)/18:2(9Z,12Z)/18:3(9Z,12Z,15Z)/20:3(8Z,11Z,14Z)) (SMP0085272, PW086290)

Organism: Caenorhabditis elegans
Category: Metabolite Pathway / Metabolic

Description:
Cardiolipin (CL) is an important component of the inner mitochondrial membrane where it constitutes about 20% of the total lipid composition. It is essential for the optimal function of numerous enzymes that are involved in mitochondrial energy metabolism (Wikipedia). Cardiolipin biosynthesis occurs mainly in the mitochondria, but there also exists an alternative synthesis route for CDP-diacylglycerol that takes place in the endoplasmic reticulum. This second route may supplement this pathway. All membrane-localized enzymes are coloured dark green in the image. First, dihydroxyacetone phosphate (or glycerone phosphate) from glycolysis is used by the cytosolic enzyme glycerol-3-phosphate dehydrogenase [NAD(+)] to synthesize sn-glycerol 3-phosphate. Second, the mitochondrial outer membrane enzyme glycerol-3-phosphate acyltransferase esterifies an acyl-group to the sn-1 position of sn-glycerol 3-phosphate to form 1-acyl-sn-glycerol 3-phosphate (lysophosphatidic acid or LPA). Third, the enzyme 1-acyl-sn-glycerol-3-phosphate acyltransferase converts LPA into phosphatidic acid (PA or 1,2-diacyl-sn-glycerol 3-phosphate) by esterifying an acyl-group to the sn-2 position of the glycerol backbone. PA is then transferred to the inner mitochondrial membrane to continue cardiolipin synthesis. Fourth, magnesium-dependent phosphatidate cytidylyltransferase catalyzes the conversion of PA into CDP-diacylglycerol. Fifth, CDP-diacylglycerol--glycerol-3-phosphate 3-phosphatidyltransferase synthesizes phosphatidylglycerophosphate (PGP). Sixth, phosphatidylglycerophosphatase and protein-tyrosine phosphatase dephosphorylates PGP to form phosphatidylglycerol (PG). Last, cardiolipin synthase catalyzes the synthesis of cardiolipin by transferring a phosphatidyl group from a second CDP-diacylglycerol to PG.

Proteins:
Probable glycerol-3-phosphate dehydrogenase 2 (gpdh-2, P34517); Probable cardiolipin synthase (CMP-forming) (crls-1, O01916); Uncharacterized protein (F13D11.3, Q19388); CDP-diacylglycerol--glycerol-3-phosphate 3-phosphatidyltransferase (pgs-1, Q9BL79); Phosphatidate cytidylyltransferase (cdgs-1, P53439); Putative 1-acyl-sn-glycerol-3-phosphate acyltransferase acl-1 (acl-1, Q93841); Probable glycerol-3-phosphate acyltransferase, mitochondrial (acl-6, Q22949)

Metabolites:
CDP-DG(18:2(9Z,12Z)/18:2(9Z,12Z)); CDP-DG(18:3(9Z,12Z,15Z)/20:3(8Z,11Z,14Z)); CL(18:2(9Z,12Z)/18:2(9Z,12Z)/18:3(9Z,12Z,15Z)/20:3(8Z,11Z,14Z)); Coenzyme A; Cytidine monophosphate; Cytidine triphosphate; Dihydroxyacetone phosphate; Glycerol 3-phosphate; Hydrogen Ion; LPA(18:2(9Z,12Z)/0:0); Linoleoyl-CoA; NAD; NADH; PA(18:2(9Z,12Z)/18:2(9Z,12Z)); PG(18:2(9Z,12Z)/18:2(9Z,12Z)); PGP(18:2(9Z,12Z)/18:2(9Z,12Z)); Phosphate; Pyrophosphate; Water

Steps:
1. NADH + Dihydroxyacetone phosphate + Hydrogen Ion => NAD + Glycerol 3-phosphate; enzyme: Glycerol-3-phosphate dehydrogenase [NAD(+)], cytoplasmic (gpdh-2)
2. Linoleoyl-CoA + Glycerol 3-phosphate => Coenzyme A + LPA(18:2(9Z,12Z)/0:0); enzyme: Probable glycerol-3-phosphate acyltransferase, mitochondrial (acl-6)
3. Linoleoyl-CoA + LPA(18:2(9Z,12Z)/0:0) => Coenzyme A + PA(18:2(9Z,12Z)/18:2(9Z,12Z)); enzyme: Putative 1-acyl-sn-glycerol-3-phosphate acyltransferase acl-1 (acl-1)
4. Transport: PA(18:2(9Z,12Z)/18:2(9Z,12Z)) [Mitochondrial Outer Membrane] => PA(18:2(9Z,12Z)/18:2(9Z,12Z)) [Mitochondrial Inner Membrane]
5. Cytidine triphosphate + PA(18:2(9Z,12Z)/18:2(9Z,12Z)) => CDP-DG(18:2(9Z,12Z)/18:2(9Z,12Z)) + Pyrophosphate; enzyme: Phosphatidate cytidylyltransferase (cdgs-1); EC 2.7.7.41
6. CDP-DG(18:2(9Z,12Z)/18:2(9Z,12Z)) + Glycerol 3-phosphate => Cytidine monophosphate + PGP(18:2(9Z,12Z)/18:2(9Z,12Z)); enzyme: CDP-diacylglycerol--glycerol-3-phosphate 3-phosphatidyltransferase (pgs-1); EC 2.7.8.5
7. Water + PGP(18:2(9Z,12Z)/18:2(9Z,12Z)) => Phosphate + PG(18:2(9Z,12Z)/18:2(9Z,12Z)); enzyme: Uncharacterized protein (F13D11.3)
8. CDP-DG(18:3(9Z,12Z,15Z)/20:3(8Z,11Z,14Z)) + PG(18:2(9Z,12Z)/18:2(9Z,12Z)) => Cytidine monophosphate + CL(18:2(9Z,12Z)/18:2(9Z,12Z)/18:3(9Z,12Z,15Z)/20:3(8Z,11Z,14Z)); enzyme: Probable cardiolipin synthase (CMP-forming) (crls-1)

Linked pathways:
Glycolysis via Dihydroxyacetone phosphate

References:
PMID 22409430, PMID 28978773, PMID 26121959, PMID 7906398, PMID 9851916, PMID 24449268